# Cardiolipin Biosynthesis CL(i-12:0/a-15:0/i-24:0/i-15:0) (SMP0050083, PW050991)

Organism: Homo sapiens
Category: Disease

## Description
Cardiolipin (CL) is an important component of the inner mitochondrial membrane where it constitutes about 20% of the total lipid composition. It is essential for the optimal function of numerous enzymes that are involved in mitochondrial energy metabolism. (Wikipedia) Cardiolipin biosynthesis occurs mainly in the mitochondria, but there also exists an alternative synthesis route for CDP-diacylglycerol that takes place in the endoplasmic reticulum. This second route may supplement this pathway. All membrane-localized enzymes are coloured dark green in the image. First, dihydroxyacetone phosphate (or glycerone phosphate) from glycolysis is used by the cytosolic enzyme glycerol-3-phosphate dehydrogenase [NAD(+)] to synthesize sn-glycerol 3-phosphate. Second, the mitochondrial outer membrane enzyme glycerol-3-phosphate acyltransferase esterifies an acyl-group to the sn-1 position of sn-glycerol 3-phosphate to form 1-acyl-sn-glycerol 3-phosphate (lysophosphatidic acid or LPA). Third, the enzyme 1-acyl-sn-glycerol-3-phosphate acyltransferase converts LPA into phosphatidic acid (PA or 1,2-diacyl-sn-glycerol 3-phosphate) by esterifying an acyl-group to the sn-2 position of the glycerol backbone. PA is then transferred to the inner mitochondrial membrane to continue cardiolipin synthesis. Fourth, magnesium-dependent phosphatidate cytidylyltransferase catalyzes the conversion of PA into CDP-diacylglycerol. Fifth, CDP-diacylglycerol--glycerol-3-phosphate 3-phosphatidyltransferase synthesizes phosphatidylglycerophosphate (PGP). Sixth, phosphatidylglycerophosphatase and protein-tyrosine phosphatase dephosphorylates PGP to form phosphatidylglycerol (PG). Last, cardiolipin synthase catalyzes the synthesis of cardiolipin by transferring a phosphatidyl group from a second CDP-diacylglycerol to PG. It requires a divalent metal cation cofactor. Newly synthesized cardiolipins undergo remodeling, a process carried out by the enzyme tafazzin. A mutated tafazzin gene disrupts this post-synthetic remodeling and causes Barth syndrome (BTHS), an X-linked human disease (PMID: 16973164). BTHS patients seem to lack acyl specificity and consequently, many potential cardiolipin species can exist (PMID: 16226238).

## Reactions and transport
1. NADH + Dihydroxyacetone phosphate + Hydrogen Ion => NAD + Glycerol 3-phosphate; enzyme: Glycerol-3-phosphate dehydrogenase [NAD(+)], cytoplasmic (GPD1)
2. Isododecanoyl-CoA + Glycerol 3-phosphate => Coenzyme A + LPA(i-12:0/0:0); enzyme: Glycerol-3-phosphate acyltransferase 1, mitochondrial (GPAM)
3. LPA(i-12:0/0:0) + Anteisopentadecanoyl-CoA => Coenzyme A + PA(i-12:0/a-15:0); enzyme: 1-acyl-sn-glycerol-3-phosphate acyltransferase epsilon (AGPAT5)
4. Cytidine triphosphate + PA(i-12:0/a-15:0) => CDP-DG(i-12:0/a-15:0) + Pyrophosphate; enzyme: Phosphatidate cytidylyltransferase 2 (CDS2); EC 2.7.7.41
5. CDP-DG(i-12:0/a-15:0) + Glycerol 3-phosphate => Cytidine monophosphate + PGP(i-12:0/a-15:0); enzyme: CDP-diacylglycerol--glycerol-3-phosphate 3-phosphatidyltransferase, mitochondrial (PGS1); EC 2.7.8.5
6. Water + PGP(i-12:0/a-15:0) => PG(i-12:0/a-15:0) + Phosphate; enzyme: Phosphatidylglycerophosphatase and protein-tyrosine phosphatase 1 (PTPMT1)
7. PG(i-12:0/a-15:0) + CDP-DG(i-24:0/i-15:0) => Cytidine monophosphate + CL(i-12:0/a-15:0/i-24:0/i-15:0); enzyme: Cardiolipin synthase (CRLS1)

## Linked pathways
Glycolysis via Dihydroxyacetone phosphate

## Proteins
Phosphatidate cytidylyltransferase 2 (CDS2, O95674); Cardiolipin synthase (CRLS1, Q9UJA2); CDP-diacylglycerol--glycerol-3-phosphate 3-phosphatidyltransferase, mitochondrial (PGS1, Q32NB8); Glycerol-3-phosphate acyltransferase 1, mitochondrial (GPAM, Q9HCL2); Glycerol-3-phosphate dehydrogenase [NAD(+)], cytoplasmic (GPD1, P21695); Phosphatidylglycerophosphatase and protein-tyrosine phosphatase 1 (PTPMT1, Q8WUK0); 1-acyl-sn-glycerol-3-phosphate acyltransferase epsilon (AGPAT5, Q9NUQ2)

## Metabolites
Anteisopentadecanoyl-CoA; CDP-DG(i-12:0/a-15:0); CDP-DG(i-24:0/i-15:0); CL(i-12:0/a-15:0/i-24:0/i-15:0); Coenzyme A; Cytidine monophosphate; Cytidine triphosphate; Dihydroxyacetone phosphate; Glycerol 3-phosphate; Hydrogen Ion; Isododecanoyl-CoA; LPA(i-12:0/0:0); NAD; NADH; PA(i-12:0/a-15:0); PG(i-12:0/a-15:0); PGP(i-12:0/a-15:0); Phosphate; Pyrophosphate; Water

## References
PMID 16678169, PMID 21173190, PMID 22409430, PMID 18238778, PMID 16460752, PMID 24549054, PMID 7772607, PMID 14702039, PMID 17974005